Transport in Legionella pneumophila subsp. pneumophila str. Philadelphia 1
Subsystem of KBase model GCF_000008485.1, a genome-scale metabolic model of Legionella pneumophila subsp. pneumophila str. Philadelphia 1. It holds 52 reactions and 34 genes.
The model file names no subsystems; reactions are grouped by the subsystem or pathway that their identifiers have in BiGG, VMH, KEGG or MetaCyc, so a group may be only a fragment of its pathway.

reaction | equation | compartment | EC | gene rule | PMID
rxn05561_c0: Transport of dicarboxylates, extracellular | H+ [extracellular space] + Fumarate [extracellular space] <-> H+ [cytosol] + Fumarate [cytosol] | several | 2.A.56.-.- | lpg2245 | -
rxn05654_c0: Transport of succinate, extracellular | Succinate [extracellular space] + H+ [extracellular space] <-> Succinate [cytosol] + H+ [cytosol] | several | 2.A.56.-.- | lpg2245 | -
rxn05614_c0: L-methionine R-oxide transport via ABC system | H2O [cytosol] + ATP [cytosol] + L-methionine R-oxide [extracellular space] -> ADP [cytosol] + Phosphate [cytosol] + H+ [cytosol] + L-methionine R-oxide [cytosol] | several | - | lpg1834 and lpg1835 | -
rxn10344_c0: Lead (Pb+2) ABC transporter | H2O [cytosol] + ATP [cytosol] + Pb [cytosol] -> ADP [cytosol] + Phosphate [cytosol] + H+ [cytosol] + Pb [extracellular space] | several | - | lpg1010 and lpg1024 and lpg1009 and lpg1626 | -
rxn05542_c0: oligopeptide-transporting ATPase | H2O [cytosol] + ATP [cytosol] + L-alanylglycine [extracellular space] -> ADP [cytosol] + Phosphate [cytosol] + H+ [cytosol] + L-alanylglycine [cytosol] | several | 3.6.3.23, 3.A.1.5.- | lpg0959 | -
rxn05545_c0: Dipeptide transport via ABC system (ala-thr) | H2O [cytosol] + ATP [cytosol] + ala-L-Thr-L [extracellular space] -> ADP [cytosol] + Phosphate [cytosol] + H+ [cytosol] + ala-L-Thr-L [cytosol] | several | 3.A.1.5.- | lpg0959 | -
rxn11268_c0: phosphate ABC transporter permease protein | PPi [cytosol] + H+ [cytosol] -> PPi [extracellular space] + H+ [extracellular space] | several | - | lpg0027 and lpg0583 | -
rxn05541_c0: Dipeptide transport via ABC system (ala-glu) | H2O [cytosol] + ATP [cytosol] + ala-L-glu-L [extracellular space] -> ADP [cytosol] + Phosphate [cytosol] + H+ [cytosol] + ala-L-glu-L [cytosol] | several | 3.A.1.5.- | lpg0959 | -
rxn05526_c0: chromate transport out via proton antiport | H+ [extracellular space] + chromate [cytosol] <-> H+ [cytosol] + chromate [extracellular space] | several | 2.A.51.-.- | lpg0291 | -
rxn05539_c0: oligopeptide-transporting ATPase | H2O [cytosol] + ATP [cytosol] + Cys-Gly [extracellular space] -> ADP [cytosol] + Phosphate [cytosol] + H+ [cytosol] + Cys-Gly [cytosol] | several | 3.6.3.23, 3.A.1.5.- | lpg0959 | -
rxn05174_c0: nickel transport via ABC system | H2O [cytosol] + ATP [cytosol] + Ni2+ [extracellular space] -> ADP [cytosol] + Phosphate [cytosol] + H+ [cytosol] + Ni2+ [cytosol] | several | 3.6.3.24, 7.2.2.i | lpg2477 | -
rxn05535_c0: oligopeptide-transporting ATPase | H2O [cytosol] + ATP [cytosol] + Gly-Met [extracellular space] -> ADP [cytosol] + Phosphate [cytosol] + H+ [cytosol] + Gly-Met [cytosol] | several | 3.6.3.23, 3.A.1.5.- | lpg0959 | -
rxn10113_c0: cytochrome oxidase bo3 (ubiquinol-8: 2.5 protons) | 0.5 O2 [cytosol] + 2.5 H+ [cytosol] + Ubiquinol-8 [cytosol] -> H2O [cytosol] + 2.5 H+ [extracellular space] + Ubiquinone-8 [cytosol] | several | - | (lpg0199 and lpg1203 and lpg1202 and lpg0200) or lpg0528 or (lpg2705 and lpg2704) | -
rxn10162_c0: Hexadecanoate transport via proton symport | H+ [extracellular space] + Palmitate [extracellular space] <-> H+ [cytosol] + Palmitate [cytosol] | several | - | lpg1810 | -
rxn05533_c0: oligopeptide-transporting ATPase | H2O [cytosol] + ATP [cytosol] + ala-L-asp-L [extracellular space] -> ADP [cytosol] + Phosphate [cytosol] + H+ [cytosol] + ala-L-asp-L [cytosol] | several | 3.6.3.23, 3.A.1.5.- | lpg0959 | -
rxn12850_c0: Gly-Phe ABC transporters | H2O [cytosol] + ATP [cytosol] + Gly-Phe [extracellular space] -> ADP [cytosol] + Phosphate [cytosol] + H+ [cytosol] + Gly-Phe [cytosol] | several | 3.A.1.5.- | lpg0959 | -
rxn05307_c0: SERt2 | L-Serine [extracellular space] + H+ [extracellular space] <-> L-Serine [cytosol] + H+ [cytosol] | several | 2.A.42.-.- | lpg2321 | -
rxn12848_c0: Gly-Cys ABC transporters | H2O [cytosol] + ATP [cytosol] + Gly-Cys [extracellular space] -> ADP [cytosol] + Phosphate [cytosol] + H+ [cytosol] + Gly-Cys [cytosol] | several | 3.A.1.5.- | lpg0959 | -
rxn05547_c0: oligopeptide-transporting ATPase | H2O [cytosol] + ATP [cytosol] + Gly-Gln [extracellular space] -> ADP [cytosol] + Phosphate [cytosol] + H+ [cytosol] + Gly-Gln [cytosol] | several | 3.6.3.23, 3.A.1.5.- | lpg0959 | -
rxn05506_c0: Arsenate transporter | Arsenate [cytosol] -> Arsenate [extracellular space] | several | - | lpg2876 | -
rxn05312_c0: Inorganic phosphate transporter | Phosphate [cytosol] + H+ [cytosol] -> Phosphate [extracellular space] + H+ [extracellular space] | several | 2.A.20.-.- | lpg0027 and lpg0583 | -
rxn05315_c0: ZN2t4 | Zn2+ [cytosol] + H+ [extracellular space] + K+ [extracellular space] <-> Zn2+ [extracellular space] + H+ [cytosol] + K+ [cytosol] | several | - | lpg2739 | -
rxn12851_c0: Gly-Try ABC transporters | H2O [cytosol] + ATP [cytosol] + Gly-Tyr [extracellular space] -> ADP [cytosol] + Phosphate [cytosol] + H+ [cytosol] + Gly-Tyr [cytosol] | several | 3.A.1.5.- | lpg0959 | -
rxn05209_c0: Proton sodium antiport | H+ [cytosol] + Na+ [extracellular space] <-> H+ [extracellular space] + Na+ [cytosol] | several | - | lpg0806 or lpg0806 | -
rxn10163_c0: Tetradecanoate transport via proton symport | H+ [extracellular space] + Myristic acid [extracellular space] <-> H+ [cytosol] + Myristic acid [cytosol] | several | - | lpg1810 | -
rxn10474_c0: cobalt transport in/out via permease (no H+) | Co2+ [cytosol] <-> Co2+ [extracellular space] | several | - | lpg2878 and lpg0267 | -
rxn05613_c0: L-methionine S-oxide transport via ABC system | H2O [cytosol] + ATP [cytosol] + L-Methionine S-oxide [extracellular space] -> ADP [cytosol] + Phosphate [cytosol] + H+ [cytosol] + L-Methionine S-oxide [cytosol] | several | - | lpg1834 and lpg1835 | -
rxn10473_c0: chlorideion transport out via diffusion | Cl- [cytosol] <-> Cl- [extracellular space] | several | - | lpg1894 | -
rxn05544_c0: oligopeptide-transporting ATPase | H2O [cytosol] + ATP [cytosol] + Ala-Leu [extracellular space] -> ADP [cytosol] + Phosphate [cytosol] + H+ [cytosol] + Ala-Leu [cytosol] | several | 3.6.3.23, 3.A.1.5.- | lpg0959 | -
rxn05517_c0: cadminum transport out via antiport | H+ [extracellular space] + K+ [extracellular space] + Cd2+ [cytosol] <-> H+ [cytosol] + K+ [cytosol] + Cd2+ [extracellular space] | several | - | lpg2739 | -
rxn05537_c0: oligopeptide-transporting ATPase | H2O [cytosol] + ATP [cytosol] + gly-asp-L [extracellular space] -> ADP [cytosol] + Phosphate [cytosol] + H+ [cytosol] + gly-asp-L [cytosol] | several | 3.6.3.23 | lpg0959 | -
rxn05201_c0: Hypoxanthine ion-coupled transport | H+ [extracellular space] + HYXN [extracellular space] <-> H+ [cytosol] + HYXN [cytosol] | several | - | lpg0106 | -
rxn05538_c0: Dipeptide transport via ABC system (gly-pro-L) | H2O [cytosol] + ATP [cytosol] + gly-pro-L [extracellular space] -> ADP [cytosol] + Phosphate [cytosol] + H+ [cytosol] + gly-pro-L [cytosol] | several | 3.A.1.5.- | lpg0959 | -
rxn05651_c0: sulfate transport in via proton symport | Sulfate [extracellular space] + H+ [extracellular space] <-> Sulfate [cytosol] + H+ [cytosol] | several | 2.A.53.-.- | lpg0802 | -
rxn10043_c0: cytochrome-c oxidase (H+/e- = 2) | 0.5 O2 [cytosol] + 6 H+ [cytosol] + 2 Cytochrome c2+ [cytosol] <-> H2O [cytosol] + 4 H+ [extracellular space] + 2 Cytochrome c3+ [cytosol] | several | 1.9.3.1 | lpg2897 and lpg2896 and lpg2894 | -
rxn12849_c0: Gly-Leu ABC transporters | H2O [cytosol] + ATP [cytosol] + Gly-Leu [extracellular space] -> ADP [cytosol] + Phosphate [cytosol] + H+ [cytosol] + Gly-Leu [cytosol] | several | 3.A.1.5.- | lpg0959 | -
rxn05468_c0: O2 transport via diffusion | O2 [extracellular space] <-> O2 [cytosol] | several | - | - | -
rxn05534_c0: Dipeptide transport via ABC system (gly-glu) | H2O [cytosol] + ATP [cytosol] + gly-glu-L [extracellular space] -> ADP [cytosol] + Phosphate [cytosol] + H+ [cytosol] + gly-glu-L [cytosol] | several | - | lpg0959 | -
rxn05540_c0: oligopeptide-transporting ATPase | H2O [cytosol] + ATP [cytosol] + Ala-Gln [extracellular space] -> ADP [cytosol] + Phosphate [cytosol] + H+ [cytosol] + Ala-Gln [cytosol] | several | 3.6.3.23, 3.A.1.5.- | lpg0959 | -
rxn05536_c0: Dipeptide transport via ABC system (met-ala) | H2O [cytosol] + ATP [cytosol] + met-L-ala-L [extracellular space] -> ADP [cytosol] + Phosphate [cytosol] + H+ [cytosol] + met-L-ala-L [cytosol] | several | 3.A.1.5.- | lpg0959 | -
rxn05546_c0: Dipeptide transport via ABC system (gly-asn) | H2O [cytosol] + ATP [cytosol] + gly-asn-L [extracellular space] -> ADP [cytosol] + Phosphate [cytosol] + H+ [cytosol] + gly-asn-L [cytosol] | several | 3.A.1.5.- | lpg0959 | -
rxn10161_c0: Octadecanoate transport via proton symport | H+ [extracellular space] + ocdca [extracellular space] <-> H+ [cytosol] + ocdca [cytosol] | several | - | lpg1810 | -
rxn05543_c0: oligopeptide-transporting ATPase | H2O [cytosol] + ATP [cytosol] + Ala-His [extracellular space] -> ADP [cytosol] + Phosphate [cytosol] + H+ [cytosol] + Ala-His [cytosol] | several | 3.6.3.23, 3.A.1.5.- | lpg0959 | -
rxn05605_c0: Maltose permease MAL31 | H+ [extracellular space] + L-Malate [extracellular space] <-> H+ [cytosol] + L-Malate [cytosol] | several | 2.A.56.-.- | lpg2245 | -
rxn05467_c0: CO2 transporter via diffusion | CO2 [extracellular space] <-> CO2 [cytosol] | several | - | - | -
rxn05466_c0: Ammonia transport via diffusion | NH3 [extracellular space] -> NH3 [cytosol] | several | - | - | -
rxn10481_c0: Copper transport via ABC system | H2O [cytosol] + ATP [cytosol] + Cu2+ [extracellular space] -> ADP [cytosol] + Phosphate [cytosol] + Cu2+ [cytosol] + H+ [cytosol] | several | - | lpg1010 and lpg1024 and lpg1009 and lpg1626 | -
rxn05528_c0: Copper-transporting ATPase | H2O [cytosol] + ATP [cytosol] + Cu2+ [cytosol] -> ADP [cytosol] + Phosphate [cytosol] + Cu2+ [extracellular space] + H+ [cytosol] | several | 3.6.3.-, 3.6.3.4, 3.A.3.-.- | lpg1010 and lpg1024 and lpg1009 and lpg1626 | -
rxn10571_c0: Mg2+-importing ATPase | H2O [cytosol] + ATP [cytosol] + Mg [extracellular space] -> ADP [cytosol] + Phosphate [cytosol] + H+ [cytosol] + Mg [cytosol] | several | 3.6.3.2, 7.2.2.m | - | -
rxn05616_c0: magnesium transport in/out via permease (no H+) | Mg [cytosol] <-> Mg [extracellular space] | several | 1.A.35.-.- | lpg2878 and lpg0267 | -
rxn10945_c0: EX_pro_L_e | L-Proline [cytosol] <-> L-Proline [extracellular space] | several | - | lpg2390 and lpg2133 | -
rxn05638_c0: L-proline transport in via proton symport | H+ [extracellular space] + L-Proline [extracellular space] <-> H+ [cytosol] + L-Proline [cytosol] | several | - | lpg2390 and lpg2133 | -

Genes: lpg2245, lpg1834, lpg1835, lpg1010, lpg1024, lpg1009, lpg1626, lpg0959, lpg0027, lpg0583, lpg0291, lpg2477, lpg0199, lpg1203, lpg1202, lpg0200, lpg0528, lpg2705, lpg2704, lpg1810, lpg2321, lpg2876, lpg2739, lpg2390, lpg2133, lpg0806, lpg2878, lpg0267, lpg1894, lpg0106, lpg0802, lpg2897, lpg2896, lpg2894